Squalene and cholesterol synthesis in Staphylococcus aureus M0586
Subsystem of AGORA2 Staphylococcus aureus M0586, a genome-scale metabolic model of Staphylococcus aureus M0586, version 2.01. It holds 5 reactions and 5 genes.

- CoA + H+ + Hydroxymethylglutaryl-CoA <-> Acetoacetyl-CoA + Acetyl-CoA + H2O in the cytosol. Hydroxymethylglutaryl CoA synthase (EC 2.3.3.10), encoded by UIO_RS06655. MetaNetX MNXR100660.
- ATP + (R)-mevalonate -> (R)-5-phosphonatomevalonate(3-) + ADP + H+ in the cytosol. Mevalonate Kinase (ATP) Cytosol, encoded by UIO_RS10265. MetaNetX MNXR3507.
- (R)-5-phosphonatomevalonate(3-) + ATP -> (R)-5-Diphosphomevalonate + ADP in the cytosol. Phosphomevalonate Kinase, Cytosol, encoded by UIO_RS10275. MetaNetX MNXR69766.
- (R)-5-Diphosphomevalonate + ATP -> ADP + CO2 + Isopentenyl diphosphate + phosphate in the cytosol. Diphosphomevalonate Decarboxylase, Cytosol, encoded by UIO_RS10270. MetaNetX MNXR68753.
- Isopentenyl diphosphate <-> Dimethylallyl diphosphate in the cytosol. Isopentenyl-Diphosphate D-Isomerase (EC 5.3.3.2), encoded by UIO_RS05675. Rhea 23287; KEGG R01123; MetaNetX MNXR100796.

Genes: UIO_RS10270, UIO_RS06655, UIO_RS05675, UIO_RS10265, UIO_RS10275